AGORA2 Mycobacterium abscessus M154, a genome-scale metabolic model of Mycobacterium abscessus M154: subsystems with one or two reactions
Reactions are grouped by the subsystem they have in other AGORA2 strains.

Polycyclic aromatic hydrocarbon degradation
1. Salicylate hydroxylase (EC 1.14.13.1)
   1-Hydroxy-2-naphthoate + 2 H+ + NADH + O2 -> 1,2-Naphthalenediol + CO2 + H2O + NAD+  (cytoplasm)
   Genes: UUO_RS0113925 or UUO_RS0110845
2. salicylate,NADH:oxygen oxidoreductase (1-hydroxylating, decarboxylating), EC 1.14.13.1
   H+ + NADH + O2 + Salicylic acid, o-Hydroxybenzoic acid -> Catechol + CO2 + H2O + NAD+  (cytoplasm)
   Genes: UUO_RS0110845 or UUO_RS0113925

Carbon fixation pathways in prokaryotes
1. 3-Hydroxypropionyl-CoA hydro-lyase
   3-hydroxypropanoyl-CoA(4-) <-> H2O + acryloyl-CoA(4-)  (cytoplasm)
   Genes: UUO_RS0105595 or UUO_RS0111110 or UUO_RS0120025 or UUO_RS0118705 or UUO_RS0104065 or UUO_RS0119935 or UUO_RS0116375 or UUO_RS0118125 or UUO_RS0122350 or UUO_RS0110950 or UUO_RS0114985 or UUO_RS0103015 or UUO_RS0117240 or UUO_RS0100900 or UUO_RS0118715 or UUO_RS0109165 or UUO_RS0122355 or UUO_RS0122345 or UUO_RS0118235 or UUO_RS0110625 or UUO_RS0113155 or UUO_RS01000000123805 or UUO_RS0122410

Pentose and glucuronate interconversions
1. L-arabinitol:NADP oxidoreductase, EC 1.1.1.21
   L-arabinitol + NADP+ <-> L-arabinose + H+ + NADPH  (cytoplasm)
   Genes: UUO_RS0102135 or UUO_RS0108990
2. L-ribulose-5-phosphate 3-epimerase
   L-Ribulose 5-phosphate <-> L-Xylulose 5-phosphate  (cytoplasm)
   Genes: 1162288.3.257_38.peg

Aminobenzoate degradation
1. Acylamide aminohydrolase, EC 3.5.1.4
   Benzamide + H2O -> benzoate + Ammonium  (cytoplasm)
   Genes: UUO_RS0101340

Oxidative phosphorylation
1. Cytochrome Cbb3 oxidase (Ubiquinol), EC 1.10.3.10
   4 H+ [cytoplasm] + 0.5 O2 [cytoplasm] + Ubiquinol-8 [cytoplasm] -> H2O [cytoplasm] + 4 H+ [extracellular] + Ubiquinone-8 [cytoplasm]
   Genes: 1162288.3.2211_6.peg or 1162288.3.2212_6.peg or 1162288.3.3170_7.peg or 1162288.3.4520_6.peg or 1162288.3.4560_8.peg or 1162288.3.4561_5.peg or 1162288.3.70_6.peg
2. Inorganic Diphosphatase, EC 3.6.1.1
   H2O + Diphosphate -> H+ + 2 phosphate  (cytoplasm)
   Genes: UUO_RS0120800

Others
1. NG,NG-Dimethyl-L-arginine dimethylamidohydrolase, EC 3.5.3.18
   NG,NG-Dimethyl-L-arginine + H2O <-> L-citrulline + Dimethylamine  (cytoplasm)
   Genes: UUO_RS0105690
2. Peptide-methionine thioredoxin-disulfide S-oxidoreductase
   H2O + Peptide-L-methionine + Oxidized thioredoxin <-> Peptide-L-methionine (R)-S-oxide + Reduced thioredoxin  (cytoplasm)
   Genes: UUO_RS0102275

Nucleotide sugar metabolism
1. Glucose-1-Phosphate Thymidylyltransferase, EC 2.7.7.24
   dTTP + D-Glucose 1-phosphate + H+ -> dTDP-glucose(2-) + Diphosphate  (cytoplasm)
   Genes: UUO_RS0104315
2. DTDPglucose 4, 6-Dehydratase, EC 4.2.1.46
   dTDP-glucose(2-) -> dTDP-4-dehydro-6-deoxy-alpha-D-glucose(2-) + H2O  (cytoplasm)
   Genes: UUO_RS0106000

tRNA Charging
1. glutamyl-tRNA reductase, EC 1.2.1.70
   L-Glutamyl-tRNA(Glu) + H+ + NADPH -> L-Glutamate 1-semialdehyde + NADP+ + tRNA (Glu)  (cytoplasm)
   Genes: UUO_RS0104915
2. Glutamyl-tRNA synthetase, EC 6.1.1.17
   ATP + L-glutamate + tRNA (Glu) -> AMP + L-Glutamyl-tRNA(Glu) + Diphosphate  (cytoplasm)
   Genes: UUO_RS0110720

Tetrahydrobiopterin metabolism
1. GTP Cyclohydrolase I, EC 3.5.4.16
   GTP + H2O -> 7,8-dihydroneopterin 3-triphosphate(4-) + Formate + H+  (cytoplasm)
   Genes: 1162288.3.4133_1.peg
2. Tetrahydrobiopterin-4A-Carbinolamine Dehydratase
   4a-hydroxytetrahydrobiopterin -> 6,7-dihydrobiopterin + H2O  (cytoplasm)
   Genes: UUO_RS0110085

Ascorbate and aldarate metabolism
1. L-gulono-1,4-lactone oxidase (EC 1.1.3.8)
   L-ascorbate + H+ <-> L-xylo-Hexulonolactone  (cytoplasm)
   Genes: UUO_RS0107050
2. L-gulono-1,4-lactone oxidase (EC 1.1.3.8)
   L-gulono-1,4-lactone + O2 -> Hydrogen peroxide + L-xylo-Hexulonolactone  (cytoplasm)
   Genes: UUO_RS0107050

Miscellaneous
1. Carboxylic Acid Dissociation, EC 4.2.1.1
   CO2 + H2O <-> H+ + Bicarbonate  (cytoplasm)
   Genes: UUO_RS0123590 or UUO_RS0102885 or UUO_RS0122515 or UUO_RS0104250 or UUO_RS0121040

Squalene and cholesterol synthesis
1. Hydroxymethylglutaryl CoA synthase, EC 2.3.3.10
   CoA + H+ + Hydroxymethylglutaryl-CoA <-> Acetoacetyl-CoA + Acetyl-CoA + H2O  (cytoplasm)
   Genes: UUO_RS0122375
2. Isopentenyl-Diphosphate D-Isomerase, EC 5.3.3.2
   Isopentenyl diphosphate <-> Dimethylallyl diphosphate  (cytoplasm)
   Genes: UUO_RS0110415

Selenoamino acid metabolism
1. Cystathionine Gamma-Lyase, EC 4.4.1.1
   H2O + selenomethionine <-> 2-Oxobutanoate + Methaneselenol + Ammonium  (cytoplasm)
   Genes: 1162288.3.2114.peg or 1162288.3.4289.peg

Lipopolysaccharide biosynthesis
1. dTDP-4-dehydrorhamnose reductase, reversible, EC 1.1.1.133
   dTDP-4-dehydro-6-deoxy-L-mannose(2-) + H+ + NADPH <-> dTDP-L-rhamnose + NADP+  (cytoplasm)
   Genes: UUO_RS0112165